Path2Models BMID000000141776: Phenylalanine metabolism
Organism: Erwinia billingiae (strain Eb661)
17 reactions and 24 genes.
The model assigns no subsystems; reactions are grouped by the KEGG pathway of their KEGG reaction, so a group may be only a fragment of its pathway. Arrows are two-way because the pipeline did not curate directions.

reaction | equation | compartment | EC | gene rule | PMID
MNXR4405_i: Phenylpyruvate:oxygen oxidoreductase (hydroxylating,decarboxylating) | CO(2) + (2-hydroxyphenyl)acetate ⇌ keto-phenylpyruvate + dioxygen | intracellular | 1.13.11.27 | EBC_RS14205 [EbC_24920] or MetaCyc_GHYX_2555_MONOMER | -
MNXR10200_i: L-Phenylalanine:oxygen oxidoreductase (deaminating) | H2O + dioxygen + L-phenylalanine ⇌ NH4(+) + keto-phenylpyruvate + hydrogen peroxide | intracellular | 1.4.3.2 | EBC_RS03120 [EbC_03190] or EBC_RS09345 [EbC_15200] or hisC [EbC_29110] or EBC_RS20445 [EbC_37460] or EBC_RS21215 [EbC_39030] | -
MNXR59246_i: D-phenylalanine:acceptor oxidoreductase (deaminating) | H2O + D-phenylalanine zwitterion + an oxidized electron acceptor ⇌ NH4(+) + keto-phenylpyruvate + AH2 | intracellular | 1.4.99.1 | EBC_RS13920 [EbC_24320] | -
MNXR7121_i: L-phenylalanine:NAD+ oxidoreductase (deaminating) | H2O + NAD(+) + L-phenylalanine ⇌ H(+) + NADH(2-) + NH4(+) + keto-phenylpyruvate | intracellular | 1.4.1.20, 1.4.1.9 | EBC_RS03120 [EbC_03190] or EBC_RS09345 [EbC_15200] or hisC [EbC_29110] or EBC_RS20445 [EbC_37460] or EBC_RS21215 [EbC_39030] | -
MNXR353_i: acetaldehyde:NAD+ oxidoreductase (CoA-acetylating) | H(+) + NADH(2-) + acetyl-CoA(4-) ⇌ CoA + acetaldehyde + NAD(+) | intracellular | 1.2.1.10 | adhE [EbC_24010] or MetaCyc_GHYX_2393_MONOMER or MetaCyc_GHYX_2676_MONOMER | -
MNXR60328_i: (S)-3-hydroxyacyl-CoA:NAD+ oxidoreductase | H(+) + NADH(2-) + 3-oxoadipyl-CoA(5-) ⇌ 3-hydroxyadipyl-CoA + NAD(+) | intracellular | 1.1.1.157, 1.1.1.35 | fadB [EbC_02440] or fadJ [EbC_31380] or MetaCyc_GHYX_3207_MONOMER | -
MNXR60329_i: (3S)-3-hydroxyacyl-CoA hydro-lyase | H2O + 2,3-didehydroadipoyl-CoA ⇌ 3-hydroxyadipyl-CoA | intracellular | 4.2.1.17 | fadB [EbC_02440] or fadJ [EbC_31380] | -
MNXR15084_i: Phenylethylalcohol:NAD+ oxidoreductase | H(+) + NADH(2-) + phenylacetaldehyde ⇌ 2-phenylethanol + NAD(+) | intracellular | 1.1.1.1, 1.1.1.90 | MetaCyc_GHYX_2296_MONOMER or MetaCyc_GHYX_2463_MONOMER or MetaCyc_GHYX_4607_MONOMER or MetaCyc_GHYX_3058_MONOMER | -
MNXR32168_i: L-Phenylalanine:2-oxoglutarate aminotransferase | 2-oxoglutarate + L-phenylalanine ⇌ keto-phenylpyruvate + L-glutamate | intracellular | 2.6.1.1, 2.6.1.24, 2.6.1.42, 2.6.1.5, 2.6.1.57, 2.6.1.58, 2.6.1.60, 2.6.1.7, 2.6.1.9 | EBC_RS03120 [EbC_03190] or hisC [EbC_29110] or EBC_RS09345 [EbC_15200] or EBC_RS20445 [EbC_37460] or EBC_RS21215 [EbC_39030] or MetaCyc_GHYX_347_MONOMER or MetaCyc_GHYX_1574_MONOMER or MetaCyc_GHYX_3835_MONOMER | -
MNXR8072_i: L-phenylalanine:pyruvate aminotransferase | pyruvate + L-phenylalanine ⇌ keto-phenylpyruvate + L-alanine zwitterion | intracellular | 2.6.1.58 | EBC_RS03120 [EbC_03190] or EBC_RS09345 [EbC_15200] or hisC [EbC_29110] or EBC_RS20445 [EbC_37460] or EBC_RS21215 [EbC_39030] | -
MNXR19040_i: phenylacetyl-CoA:oxygen oxidoreductase (1,2-epoxidizing) | H2O + 2-(1,2-epoxy-1,2-dihydrophenyl)acetyl-CoA + NADP(+) ⇌ H(+) + dioxygen + phenylacetyl-CoA(4-) + NADPH | intracellular | 1.14.13.149 | - | -
MNXR4073_i: Phenylacetate:CoA ligase | diphosphate(3-) + AMP + phenylacetyl-CoA(4-) ⇌ CoA + ATP + phenylacetate | intracellular | 6.2.1.-, 6.2.1.30 | - | -
MNXR3787_i: N-Benzoylglycine amidohydrolase | benzoate + glycine ⇌ N-benzoylglycine + H2O | intracellular | 3.5.1.32 | EBC_RS08800 [EbC_14120] | -
MNXR209_i: Succinyl-CoA:acetyl-CoA C-acyltransferase | CoA + 3-oxoadipyl-CoA(5-) ⇌ acetyl-CoA(4-) + succinyl-CoA(5-) | intracellular | 2.3.1.-, 2.3.1.16, 2.3.1.174 | fadA [EbC_02430] or fadI [EbC_31390] | -
MNXR61239_i: 2-oxepin-2(3H)-ylideneacetyl-CoA hydrolyase | H2O + oxepin-CoA ⇌ 3-oxo-5,6-dehydrosuberyl-CoA semialdehyde | intracellular | 3.7.1.16 | - | -
MNXR61234_i: 3-oxo-5,6-dehydrosuberyl-CoA semialdehyde:NADP+ oxidoreductase | H2O + 3-oxo-5,6-dehydrosuberyl-CoA semialdehyde + NADP(+) ⇌ 2 H(+) + 3-oxo-5,6-dehydrosuberyl-CoA + NADPH | intracellular | 1.17.1.7 | - | -
MNXR19039_i: 2-(1,2-epoxy-1,2-dihydrophenyl)acetyl-CoA isomerase | oxepin-CoA ⇌ 2-(1,2-epoxy-1,2-dihydrophenyl)acetyl-CoA | intracellular | 5.3.3.18 | - | -

Genes: EBC_RS14205, MetaCyc_GHYX_2555_MONOMER, EBC_RS03120, hisC, EBC_RS09345, EBC_RS20445, EBC_RS21215, MetaCyc_GHYX_347_MONOMER, MetaCyc_GHYX_1574_MONOMER, MetaCyc_GHYX_3835_MONOMER, EBC_RS13920, EBC_RS08800, fadA, fadI, adhE, MetaCyc_GHYX_2393_MONOMER, MetaCyc_GHYX_2676_MONOMER, fadB, fadJ, MetaCyc_GHYX_3207_MONOMER, MetaCyc_GHYX_2296_MONOMER, MetaCyc_GHYX_2463_MONOMER, MetaCyc_GHYX_4607_MONOMER, MetaCyc_GHYX_3058_MONOMER